Plant polysaccharide degradation in Enterococcus faecalis CH570
Subsystem of AGORA2 Enterococcus faecalis CH570, a genome-scale metabolic model of Enterococcus faecalis CH570, version 2.01. It holds 3 reactions.

- 2 H2O + Kestose (2 fru, 1 glc inulin-type fructo-oligosaccharide) => 2 D-Fructose + D-glucose in the extracellular space. Beta-2-1 fructan degradation, extracellular (EC 3.2.1.65), no gene assigned.
- 4 H2O + Kestopentaose (4 fru, 1 glc inulin-type fructo-oligosaccharide) => 4 D-Fructose + D-glucose in the extracellular space. Beta-2-1 fructan degradation, extracellular (EC 3.2.1.65), no gene assigned.
- 3 H2O + Kestotetraose (3 fru, 1 glc inulin-type fructo-oligosaccharide) => 3 D-Fructose + D-glucose in the extracellular space. Beta-2-1 fructan degradation, extracellular (EC 3.2.1.65), no gene assigned.